Nucleotide sugar metabolism in Escherichia coli 2875000
Subsystem of AGORA2 Escherichia coli 2875000, a genome-scale metabolic model of Escherichia coli 2875000, version 2.01. It holds 6 reactions and 15 genes.

- D-Glucose 1-phosphate + GTP + H+ -> GDP-glucose + Diphosphate in the cytosol. GTP:alpha-D-glucose-1-phosphate guanylyltransferase, encoded by WP_000011596.1 or EC2875000_RS17845.
- CDP-3,6-dideoxy-D-glucose <-> CDP-3,6-dideoxy-D-mannose in the cytosol. CDP-3,6-dideoxy-D-glucose 2-epimerase, encoded by EC2875000_RS03150 or WP_000866670.1.
- ADP + D-Glucose 1-phosphate + H+ <-> ADP alpha-D-glucoside(2-) + phosphate in the cytosol. ADP:glucose-1-phosphate adenylyltransferase, encoded by WP_001090347.1.
- dTTP + D-Glucose 1-phosphate + H+ -> dTDP-glucose(2-) + Diphosphate in the cytosol. Glucose-1-Phosphate Thymidylyltransferase (EC 2.7.7.24), encoded by EC2875000_RS12505 or EC2875000_RS03135 or WP_000676083.1 or EC2875000_RS20740.
- dTDP-glucose(2-) -> dTDP-4-dehydro-6-deoxy-alpha-D-glucose(2-) + H2O in the cytosol. DTDPglucose 4, 6-Dehydratase (EC 4.2.1.46), encoded by WP_000699447.1 or EC2875000_RS12500 or WP_001226604.1 or EC2875000_RS03140.
- ATP + alpha-D-Ribose 5-phosphate <-> ADP + H+ + D-Ribose 1,5-bisphosphate in the cytosol. ATP:D-ribose-5-phosphate 1-phosphotransferase, encoded by WP_000068079.1 or EC2875000_RS16260.